mbry_add_from_modelseed_4.xml_gapfill_model (xinlia/BuildGEM): Chlorocyclohexane and chlorobenzene degradation
Organism: an organism or community that the file does not name
7 reactions.
The model file names no subsystems; reactions are grouped by the subsystem or pathway that their identifiers have in BiGG, VMH, KEGG or MetaCyc, so a group may be only a fragment of its pathway.

- trans-4-Carboxymethylenebut-2-en-4-olide + H2O → Maleylacetate + H+ in the cytosol. 4-carboxymethylenebut-2-en-4-olide lactonohydrolase (EC 3.1.1.45), no gene assigned.
- Chloroacetic acid + H2O → Cl- + Glycolate + H+ in the cytosol. Chloroacetic acid halidohydrolase (EC 3.8.1.2, 3.8.1.3), no gene assigned.
- 2,5-Dichloro-carboxymethylenebut-2-en-4-olide + H2O → 2,5-Dichloro-4-oxohex-2-enedioate + H+ in the cytosol. 4-carboxymethylenebut-2-en-4-olide lactonohydrolase (EC 3.1.1.45), no gene assigned.
- 4-Carboxymethylenebut-2-en-4-olide + H2O → H+ + Maleylacetate in the cytosol. 4-Carboxymethylenebut-2-en-4-olide lactonohydrolase (EC 3.1.1.45), no gene assigned.
- cis-2-Chlorodienelactone + H2O → 2-Chloromaleylacetate + H+ in the cytosol. rxn03801 (EC 3.1.1.45), no gene assigned.
- Protoanemonin + H2O → cis-Acetylacrylate + H+ in the cytosol. Protoanemonin lactonohydrolase (EC 3.1.1.45), no gene assigned.
- 2,3,5-Trichlorodienelactone + H2O → 2,3,5-Trichloromaleylacetate + H+ in the cytosol. 2,3,5-trichlorodienelactone lactonohydrolase (EC 3.1.1.45), no gene assigned.